One subsystem of 1720300.0 (lanl/friendlyNets), a genome-scale metabolic model of Mediterraneibacter massiliensis: 4 reactions and 2 genes.
The model file names no subsystems; reactions are grouped by the subsystem or pathway that their identifiers have in BiGG, VMH, KEGG or MetaCyc, so a group may be only a fragment of its pathway.

1. ammonium-hydroxide:NADP+ oxidoreductase, EC 1.6.6.-, 1.7.1.15, 1.7.1.4
   Nitrite + 3 NADH + 5 H+ → 2 H2O + 3 NAD + NH3  (cytosol)
   Genes: WP_059068244.1

2. carbonate hydro-lyase (carbon-dioxide-forming), EC 4.2.1.1
   H+ + H2CO3 ⇌ H2O + CO2  (cytosol)
   Genes: WP_059066610.1

3. Nitrite reductase (NAD(P)H), EC 1.7.1.4
   3 NADPH + 5 H+ + Nitrite → 2 H2O + 3 NADP + NH3  (cytosol)
   Genes: WP_059068244.1

4. carbamate hydro-lyase, EC 3.5.1.110, 4.2.1.104
   Carbamate + 2 H+ → CO2 + NH3  (cytosol)

Subsystem: Nitrogen metabolism